Caprolactam degradation - Brucella suis bv. 1
KEGG pathway bsf00930
Organism: Brucella suis bv. 1 (Prokaryotes > Bacteria > Alphaproteobacteria > Brucella)
Genes are placed on KEGG's reference pathway by orthology. The organism may not use every step.
Class: Metabolism > Xenobiotics biodegradation and metabolism

Reactions:
- Adipyl-CoA => 5-Carboxy-2-pentenoyl-CoA. Adipyl-CoA + FAD <=> 5-Carboxy-2-pentenoyl-CoA + FADH2 (R06943, EC 1.3.99.-). Catalysed by acyl-CoA dehydrogenase: BSS2_II0208, BSS2_II1035.
- 5-Carboxy-2-pentenoyl-CoA => (3S)-3-Hydroxyadipyl-CoA. 5-Carboxy-2-pentenoyl-CoA + H2O <=> (3S)-3-Hydroxyadipyl-CoA (R06942, EC 4.2.1.17). Catalysed by enoyl-CoA hydratase: BSS2_I2118, BSS2_II0210, BSS2_II1034; 3-hydroxyacyl-CoA dehydrogenase / enoyl-CoA hydratase / 3-hydroxybutyryl-CoA epimerase: fadB (BSS2_II0753).
- (3S)-3-Hydroxyadipyl-CoA => 3-Oxoadipyl-CoA. (3S)-3-Hydroxyadipyl-CoA + NAD+ <=> 3-Oxoadipyl-CoA + NADH + H+ (R06941, EC 1.1.1.35). Catalysed by 3-hydroxyacyl-CoA dehydrogenase / enoyl-CoA hydratase / 3-hydroxybutyryl-CoA epimerase: fadB.
